AGORA2 Blautia nov ERR1204049: Propanoate metabolism
Organism: Blautia nov ERR1204049
5 reactions and 8 genes.

1. S Propane 1 2 diol dehydratase, EC 4.2.1.28
   (S)-propane-1,2-diol → H2O + Propanal  (cytosol)
   Genes: ERR1204049.contigs.RAST.CDS.3187 or ERR1204049.contigs.RAST.CDS.3188

2. Acetoacetyl Coenzyme A:Acetate Coa-Transferase, EC 6.2.1.16
   Acetoacetate + ATP + CoA → Acetoacetyl-CoA + AMP + Diphosphate  (cytosol)
   Genes: ERR1204049.contigs.RAST.CDS.2960 and unknown gene

3. 2-Oxobutanoate formate lyase, EC 2.3.1.54
   2-Oxobutanoate + CoA → Formate + Propanoyl-CoA  (cytosol)
   Genes: ERR1204049.contigs.RAST.CDS.3172 or ERR1204049.contigs.RAST.CDS.408 or ERR1204049.contigs.RAST.CDS.148

4. Phosphate acetyltransferase, EC 2.3.1.8
   phosphate + Propanoyl-CoA → CoA + Propanoyl phosphate  (cytosol)
   Genes: ERR1204049.contigs.RAST.CDS.2501

5. Propionate kinase, EC 2.7.2.1
   ADP + Propanoyl phosphate ⇌ ATP + Propionate  (cytosol)
   Genes: ERR1204049.contigs.RAST.CDS.2502

Genes: ERR1204049.contigs.RAST.CDS.3187, ERR1204049.contigs.RAST.CDS.3188, ERR1204049.contigs.RAST.CDS.2960, ERR1204049.contigs.RAST.CDS.3172, ERR1204049.contigs.RAST.CDS.408, ERR1204049.contigs.RAST.CDS.148, ERR1204049.contigs.RAST.CDS.2502, ERR1204049.contigs.RAST.CDS.2501